One subsystem of Model Exported from COBRA Toolbox (emilpaulitz/PCM), a genome-scale metabolic model of an organism or community that the file does not name: 16 reactions and 9 genes.

1. disproportionating enzyme, EC 2.4.1.25
   2 Starch, X+3 glucose units + 0.0258041 prot_G01555 -> Glucose + Starch, X+5 glucose units  (chloroplast)
   Genes: ATBay_0_5G63420
   KEGG R06069

2. amylase, EC 3.2.1.1, 3.2.1.2
   H2O, water + Starch, X+5 glucose units + 0.0181851 prot_G00226 + 0.0115803 prot_G00836 -> Maltose + Starch, X+3 glucose units  (chloroplast)
   Genes: ATBay_0_1G62710 and ATBay_0_3G33190
   KEGG R06159

3. disproportionating enzyme, EC 2.4.1.25
   Maltose + Starch, X+1 glucose units + 11.5126 prot_G01555 -> Glucose + Starch, X+2 glucose units  (chloroplast)
   Genes: ATBay_0_5G63420
   KEGG R06069

4. disproportionating enzyme, EC 2.4.1.25
   Maltose + Starch, X+2 glucose units + 11.5126 prot_G01555 -> Glucose + Starch, X+3 glucose units  (chloroplast)
   Genes: ATBay_0_5G63420
   KEGG R06069

5. amylase, EC 3.2.1.1, 3.2.1.2
   H2O, water + Starch, X+3 glucose units + 0.0181851 prot_G00226 + 0.0115803 prot_G00836 -> Maltose + Starch, X+1 glucose units  (chloroplast)
   Genes: ATBay_0_1G62710 and ATBay_0_3G33190
   KEGG R06159

6. amylase, EC 3.2.1.1, 3.2.1.2
   H2O, water + Starch, X+3 glucose units + 0.0181851 prot_G00226 + 0.0111997 prot_G01039 -> Maltose + Starch, X+1 glucose units  (chloroplast)
   Genes: ATBay_0_1G62710 and ATBay_0_4G10590
   KEGG R06159

7. amylase, EC 3.2.1.1, 3.2.1.2
   H2O, water + Starch, X+3 glucose units + 0.0181851 prot_G00226 + 0.0144462 prot_Q8L762 -> Maltose + Starch, X+1 glucose units  (chloroplast)
   Genes: ATBay_0_1G62710 and At2g32290
   KEGG R06159

8. amylase, EC 3.2.1.1, 3.2.1.2
   H2O, water + Starch, X+3 glucose units + 0.0181851 prot_G00226 + 0.0121664 prot_P25853 -> Maltose + Starch, X+1 glucose units  (chloroplast)
   Genes: ATBay_0_1G62710 and At4g15210
   KEGG R06159

9. amylase, EC 3.2.1.1, 3.2.1.2
   H2O, water + Starch, X+3 glucose units + 0.0181851 prot_G00226 + 0.0133145 prot_O23553 -> Maltose + Starch, X+1 glucose units  (chloroplast)
   Genes: ATBay_0_1G62710 and At4g17090
   KEGG R06159

10. amylase, EC 3.2.1.1, 3.2.1.2
   H2O, water + Starch, X+3 glucose units + 0.0181851 prot_G00226 + 0.0126478 prot_Q8VYW2 -> Maltose + Starch, X+1 glucose units  (chloroplast)
   Genes: ATBay_0_1G62710 and At5g18670
   KEGG R06159

11. (starch) phosphorylase, EC 3.2.1.1, 2.4.1.1
   Orthophosphate + Starch, X+2 glucose units + 0.272883 prot_G00226 + 0.309883 prot_Q9SD76 -> Glucose 1-phosphate + Starch, X+1 glucose units  (chloroplast)
   Genes: ATBay_0_1G62710 and At3g46970

12. amylase, EC 3.2.1.1, 3.2.1.2
   H2O, water + Starch, X+5 glucose units + 0.0181851 prot_G00226 + 0.0111997 prot_G01039 -> Maltose + Starch, X+3 glucose units  (chloroplast)
   Genes: ATBay_0_1G62710 and ATBay_0_4G10590
   KEGG R06159

13. amylase, EC 3.2.1.1, 3.2.1.2
   H2O, water + Starch, X+5 glucose units + 0.0181851 prot_G00226 + 0.0144462 prot_Q8L762 -> Maltose + Starch, X+3 glucose units  (chloroplast)
   Genes: ATBay_0_1G62710 and At2g32290
   KEGG R06159

14. amylase, EC 3.2.1.1, 3.2.1.2
   H2O, water + Starch, X+5 glucose units + 0.0181851 prot_G00226 + 0.0121664 prot_P25853 -> Maltose + Starch, X+3 glucose units  (chloroplast)
   Genes: ATBay_0_1G62710 and At4g15210
   KEGG R06159

15. amylase, EC 3.2.1.1, 3.2.1.2
   H2O, water + Starch, X+5 glucose units + 0.0181851 prot_G00226 + 0.0133145 prot_O23553 -> Maltose + Starch, X+3 glucose units  (chloroplast)
   Genes: ATBay_0_1G62710 and At4g17090
   KEGG R06159

16. amylase, EC 3.2.1.1, 3.2.1.2
   H2O, water + Starch, X+5 glucose units + 0.0181851 prot_G00226 + 0.0126478 prot_Q8VYW2 -> Maltose + Starch, X+3 glucose units  (chloroplast)
   Genes: ATBay_0_1G62710 and At5g18670
   KEGG R06159

Subsystem: starch degradation